cl2_transposed_filled_constrained (YahyaFarooqi/AntiGEM): Valine, leucine, and isoleucine metabolism
Organism: Bacillus subtilis subsp. subtilis str. 168
15 reactions and 14 genes.
The model file names no subsystems; reactions are grouped by the subsystem or pathway that their identifiers have in BiGG, VMH, KEGG or MetaCyc, so a group may be only a fragment of its pathway.

1. Acyl CoA dehydrogenase  isobutyryl CoA, EC 1.3.99.2
   2 Isobutyryl-CoA + O2 => 2 2-Methylprop-2-enoyl-CoA + 2 H2O  (cytosol)
   Genes: ydbM or ldeJ or fadE

2. Dihydroxy-acid dehydratase (2,3-dihydroxy-3-methylbutanoate), EC 4.2.1.9
   (R)-2,3-Dihydroxy-3-methylbutanoate => 3-Methyl-2-oxobutanoate + H2O  (cytosol)
   Genes: ilvD

3. 2-isopropylmalate synthase, EC 2.3.3.13
   3-Methyl-2-oxobutanoate + Acetyl-CoA + H2O => 3-Carboxy-3-hydroxy-4-methylpentanoate + Coenzyme A + H+  (cytosol)
   Genes: leuA

4. 2-isopropylmalate hydratase, EC 4.2.1.33
   2-Isopropylmaleate + H2O <=> 3-Carboxy-3-hydroxy-4-methylpentanoate  (cytosol)
   Genes: leuC and leuD

5. Valine transaminase, EC 2.6.1.42, 2.6.1.6
   2-Oxoglutarate + L-Valine <=> 3-Methyl-2-oxobutanoate + L-Glutamate  (cytosol)
   Genes: ilvK or ilvE

6. Isoleucine transaminase, EC 2.6.1.42
   2-Oxoglutarate + L-Isoleucine <=> (S)-3-Methyl-2-oxopentanoate + L-Glutamate  (cytosol)
   Genes: ilvE or ilvK

7. Leucine transaminase, EC 2.6.1.42, 2.6.1.6, 2.6.1.67
   2-Oxoglutarate + L-Leucine <=> 4-Methyl-2-oxopentanoate + L-Glutamate  (cytosol)
   Genes: ilvK or ilvE

8. 3-isopropylmalate dehydrogenase, EC 1.1.1.85
   3-Carboxy-2-hydroxy-4-methylpentanoate + Nicotinamide adenine dinucleotide => 3-Carboxy-4-methyl-2-oxopentanoate + H+ + Nicotinamide adenine dinucleotide - reduced  (cytosol)
   Genes: leuB

9. 2-Oxo-4-methyl-3-carboxypentanoate decarboxylation, EC 1.1.1.85
   3-Carboxy-4-methyl-2-oxopentanoate + H+ => 4-Methyl-2-oxopentanoate + CO2  (cytosol)

10. 3-isopropylmalate dehydratase, EC 4.2.1.33
   3-Carboxy-2-hydroxy-4-methylpentanoate <=> 2-Isopropylmaleate + H2O  (cytosol)
   Genes: leuC and leuD

11. Ketol-acid reductoisomerase (2,3-dihydroxy-3-methylbutanoate), EC 1.1.1.86, 1.1.1.383
   (R)-2,3-Dihydroxy-3-methylbutanoate + Nicotinamide adenine dinucleotide phosphate <=> (S)-2-Acetolactate + H+ + Nicotinamide adenine dinucleotide phosphate - reduced  (cytosol)
   Genes: ilvC

12. Acetolactate synthase, EC 2.2.1.6
   H+ + 2 Pyruvate => (S)-2-Acetolactate + CO2  (cytosol)
   Genes: (ilvB and ilvH) or alsS

13. 2-aceto-2-hydroxybutanoate synthase, EC 2.2.1.6
   2-Oxobutanoate + H+ + Pyruvate => (S)-2-Aceto-2-hydroxybutanoate + CO2  (cytosol)
   Genes: alsS or (ilvB and ilvH)

14. Ketol-acid reductoisomerase (2-Acetolactate), EC 1.1.1.86
   (S)-2-Aceto-2-hydroxybutanoate + H+ + Nicotinamide adenine dinucleotide phosphate - reduced <=> (R)-2,3-Dihydroxy-3-methylpentanoate + Nicotinamide adenine dinucleotide phosphate  (cytosol)
   Genes: ilvC

15. Dihydroxy-acid dehydratase (2,3-dihydroxy-3-methylpentanoate), EC 4.2.1.9
   (R)-2,3-Dihydroxy-3-methylpentanoate => (S)-3-Methyl-2-oxopentanoate + H2O  (cytosol)
   Genes: ilvD